Cholesterol metabolism in Acinetobacter lwoffii CIP 70 31
Subsystem of AGORA2 Acinetobacter lwoffii CIP 70 31, a genome-scale metabolic model of Acinetobacter lwoffii CIP 70 31, version 2.01. It holds 5 reactions and 4 genes.

reaction | equation | compartment | EC | gene rule | PMID
Dimethylallyltranstransferase | Dimethylallyl diphosphate + Isopentenyl diphosphate → Geranyl diphosphate + Diphosphate | cytosol | 2.5.1.1 | unknown genes and F924_RS14255 | -
Geranyltranstransferase | Geranyl diphosphate + Isopentenyl diphosphate → Farnesyl diphosphate + Diphosphate | cytosol | 2.5.1.10 | sdsA or unknown genes and F924_RS14255 and unknown gene) or F924_RS14255 | -
Farnesyltranstransferase | Farnesyl diphosphate + Isopentenyl diphosphate → 2-trans,6-trans,10-trans-geranylgeranyl diphosphate(3-) + Diphosphate | cytosol | 2.5.1.29 | sdsA | -
Farnesyltranstransferase (Trans, Trans, Cis-Geranylgeranyl Diphosphate-Generating) | Farnesyl diphosphate + Isopentenyl diphosphate → Diphosphate + trans,trans,cis-Geranylgeranyl diphosphate | cytosol | 2.5.1.- | F924_RS03070 | -
(S)-2,3-epoxysqualene synthase | lanosterol → (S)-2,3-epoxysqualene | cytosol | 5.4.99.7 | F924_RS00825 | -

Genes: F924_RS14255, sdsA, F924_RS03070, F924_RS00825